# De Novo Triacylglycerol Biosynthesis TG(10:0/15:0/i-15:0) (SMP0101316, PW102356)

Organism: Mus musculus
Category: Metabolic

## Summary
A triglyceride (TG, triacylglycerol, TAG, or triacylglyceride) is an ester derived from glycerol and three fatty acids. Triglycerides are the main constituents of body fat in humans and other animals, as well as vegetable fat. They are also present in the blood to enable the bidirectional transference of adipose fat and blood glucose from the liver, and are a major component of human skin oils (Wikipedia). De novo biosynthesis of triglycerides is also known as the phosphatidic acid pathway, and it is mainly associated with the liver and adipose tissue. All membrane-localized enzymes are coloured dark green in the image. First, dihydroxyacetone phosphate (or glycerone phosphate) from glycolysis is used by the cytosolic enzyme glycerol-3-phosphate dehydrogenase [NAD(+)] to synthesize sn-glycerol 3-phosphate. Second, the mitochondrial outer membrane enzyme glycerol-3-phosphate acyltransferase esterifies an acyl-group to the sn-1 position of sn-glycerol 3-phosphate to form 1-acyl-sn-glycerol 3-phosphate (lysophosphatidic acid or LPA). The next three steps are localized to the endoplasmic reticulum membrane. The enzyme 1-acyl-sn-glycerol-3-phosphate acyltransferase converts LPA into phosphatidic acid (1,2-diacyl-sn-glycerol 3-phosphate) by esterifying an acyl-group to the sn-2 position of the glycerol backbone. Next, magnesium-dependent phosphatidate phosphatase catalyzes the conversion of phosphatidic acid into diacylglycerol. Last, the enzyme diacylglycerol O-acyltransferase synthesizes triacylglycerol from diacylglycerol and a fatty acyl-CoA.

## Reactions and transport
1. NADH + Dihydroxyacetone phosphate + Hydrogen Ion => NAD + Glycerol 3-phosphate; catalyst: Glycerol-3-phosphate dehydrogenase [NAD(+)], cytoplasmic (Gpd1)
2. Decanoyl-CoA + Glycerol 3-phosphate => Coenzyme A + LPA(10:0/0:0); catalyst: Glycerol-3-phosphate acyltransferase 1, mitochondrial (Gpam)
3. Transport: LPA(10:0/0:0) [Mitochondrial Outer Membrane] => LPA(10:0/0:0) [Endoplasmic Reticulum Membrane]
4. LPA(10:0/0:0) + Pentadecanoyl-CoA => Coenzyme A + PA(10:0/15:0); catalyst: 1-acyl-sn-glycerol-3-phosphate acyltransferase beta (Agpat2)
5. PA(10:0/15:0) + Water => DG(10:0/15:0/0:0) + Phosphate; catalyst: Phosphatidate phosphatase LPIN1 (Lpin1)
6. Isopentadecanoyl-CoA + DG(10:0/15:0/0:0) => Coenzyme A + TG(10:0/15:0/i-15:0); catalyst: Diacylglycerol O-acyltransferase 1 (Dgat1)

## Linked pathways
Glycolysis via Dihydroxyacetone phosphate

## Proteins
Diacylglycerol O-acyltransferase 1 (Dgat1, Q9Z2A7); Glycerol-3-phosphate acyltransferase 1, mitochondrial (Gpam, Q61586); Phosphatidate phosphatase LPIN1 (Lpin1, Q91ZP3); 1-acyl-sn-glycerol-3-phosphate acyltransferase beta (Agpat2, Q8K3K7); Glycerol-3-phosphate dehydrogenase [NAD(+)], cytoplasmic (Gpd1, P13707)

## Metabolites
Coenzyme A; DG(10:0/15:0/0:0); Decanoyl-CoA; Dihydroxyacetone phosphate; Glycerol 3-phosphate; Hydrogen Ion; Isopentadecanoyl-CoA; LPA(10:0/0:0); NAD; NADH; PA(10:0/15:0); Pentadecanoyl-CoA; Phosphate; TG(10:0/15:0/i-15:0); Water